One subsystem of EMBL GEMs Ruminiclostridium thermocellum ATCC 27405, a genome-scale metabolic model of Ruminiclostridium thermocellum ATCC 27405: 10 reactions and 1 gene.
The model file names no subsystems; reactions are grouped by the subsystem or pathway that their identifiers have in BiGG, VMH, KEGG or MetaCyc, so a group may be only a fragment of its pathway.

- 3-Methylbutanoic acid [extracellular space] <=> 3-Methylbutanoic acid [periplasm]. 3-methylbutanoic acid transport via diffusion (extracellular to periplasm), encoded by CTHE_RS12645.
- Arsenate [extracellular space] <=> Arsenate [periplasm]. Arsenate transporter (extracellular to periplasm), encoded by CTHE_RS12645.
- Chromate [extracellular space] <=> Chromate [periplasm]. Cromate transport via diffusion (extracellular to periplasm), encoded by CTHE_RS12645.
- Guanine [extracellular space] <=> Guanine [periplasm]. Guanine transport via diffusion (extracellular to periplasm), encoded by CTHE_RS12645.
- 4-Hydroxyphenylacetate [extracellular space] <=> 4-Hydroxyphenylacetate [periplasm]. 4-hydroxyphenylacetate transport via diffusion (extracellular to periplasm), no gene assigned.
- L-Cysteate [extracellular space] <=> L-Cysteate [periplasm]. L-cysteate transport via ABC system  (extracellular to periplasm), encoded by CTHE_RS12645.
- Nitrogen [extracellular space] <=> Nitrogen [periplasm]. Nitrogen exchange, diffusion (extra-organism to periplasm), encoded by CTHE_RS12645.
- Oxalate [extracellular space] <=> Oxalate [periplasm]. Oxalate:Formate antiporter (extracellular to periplasm), encoded by CTHE_RS12645.
- Protoheme [periplasm] => Protoheme [extracellular space]. Protoheme transport irreversible out via diffusion (periplasm to extracellular), no gene assigned.
- Toluene [extracellular space] <=> Toluene [periplasm]. Toluene  outer membrane porin transport, encoded by CTHE_RS12645.

Subsystem: Transport, Outer Membrane